EMBL GEMs Bacillus subtilis subsp subtilis str 168, a genome-scale metabolic model of Bacillus subtilis subsp subtilis str 168: subsystems with one or two reactions
The model file names no subsystems; reactions are grouped by the subsystem or pathway that their identifiers have in BiGG, VMH, KEGG or MetaCyc, so a group may be only a fragment of its pathway.

Ubiquinone and other terpenoid-quinone biosynthesis
- 2-Oxoglutarate + H+ + Isochorismate -> 2-Succinyl-6-hydroxy-2,4-cyclohexadiene-1-carboxylate + CO2 + Pyruvate in the cytosol. 2 succinyl 6 hydroxy 2 4 cyclohexadiene 1 carboxylate synthase (EC 2.2.1.9, 2.5.1.64, 4.1.1.71), encoded by NP_390960.1.

PHAs Metabolism
- (R)-3-Hydroxydodecanoyl-[acyl-carrier protein] + Coenzyme A <-> Acyl carrier protein + (R)-3-Hydroxydodecanoyl-CoA in the cytosol. 3 Hydroxyacyl ACPCoA Transacylase, no gene assigned.
- 3-Oxododecanoyl-CoA + H+ + Nicotinamide adenine dinucleotide phosphate - reduced <-> Nicotinamide adenine dinucleotide phosphate + (R)-3-Hydroxydodecanoyl-CoA in the cytosol. R  Hydroxyacyl CoANADP oxidoreductase, encoded by NP_389080.1.

Benzoate degradation
- Coenzyme A + 3-Oxoadipyl-CoA -> Acetyl-CoA + Succinyl-CoA in the cytosol. 3-oxoadipyl-CoA thiolase (EC 2.3.1.174), no gene assigned.

Carbohydrate Metabolism
- (S)-2-Acetolactate + H+ -> CO2 + R Acetoin in the cytosol. Acetolactate decarboxylase (EC 4.1.1.5), encoded by NP_391481.1.

Vitamins & Cofactor Biosynthesis
- Acyl carrier protein + H2O -> Apoprotein + H+ + Pantetheine 4'-phosphate in the cytosol. [acyl-carrier-protein] phosphodiesterase (EC 3.1.4.14), encoded by NP_389804.1 or NP_391234.1.

Propanoate metabolism
- ATP + Coenzyme A + Propionate (n-C3:0) -> AMP + Propanoyl-CoA + Diphosphate in the cytosol. Acetyl-CoA synthase (propionate) (EC 6.2.1.17), encoded by NP_390846.1.
- ATP + Bicarbonate + Propanoyl-CoA -> ADP + H+ + (S)-Methylmalonyl-CoA + Phosphate in the cytosol. Propionyl-CoA carboxylase (EC 6.4.1.3), encoded by NP_389703.2 or NP_390272.2.

Alternate Carbon, Butanediol Metabolism
- Coenzyme A + Nicotinamide adenine dinucleotide + R Acetoin -> Acetaldehyde + Acetyl-CoA + H+ + Nicotinamide adenine dinucleotide - reduced in the cytosol. Acetoin dehydrogenase, encoded by (NP_390847.1 and NP_390848.1 and NP_390849.1) or (NP_388687.1 and NP_388688.1 and NP_388689.1 and NP_388690.1).

Pyruvate Met
- Acetyl phosphate + H2O -> Acetate + H+ + Phosphate in the cytosol. Acylphosphatase (2) (EC 3.6.1.7), encoded by NP_388645.1.

Purine metabolism (De novo)
- 5-amino-1-(5-phospho-D-ribosyl)imidazole + ATP + CO2 + H2O -> 5-amino-1-(5-phospho-D-ribosyl)imidazole-4-carboxylate + ADP + 2 H+ + Phosphate in the cytosol. Phosphoribosylaminoimidazole carboxylase  ATP dependent, encoded by NP_388524.1 and NP_388525.2.

Stickland Reaction
- 2-Oxoglutarate + D-Alanine <-> D-Glutamate + Pyruvate in the cytosol. D-alanine transaminase (EC 2.6.1.21), encoded by NP_388848.1.

Redox Metabolism
- Formaldehyde + H2O + Nicotinamide adenine dinucleotide -> Formate + 2 H+ + Nicotinamide adenine dinucleotide - reduced in the cytosol. Aldehyde dehydrogenase  formaldehyde  NAD (EC 1.2.1.46), encoded by NP_389813.1 or NP_391762.1 or NP_391865.2.

Sulfur metabolism
- Adenosine 5'-phosphosulfate + Reduced thioredoxin -> AMP + 2 H+ + Sulfite + Oxidized thioredoxin in the cytosol. Adenosine 5'-phosphosulfate reductase; (EC 1.8.4.10), encoded by NP_389440.1.
- 2 Reduced glutathione + Thiosulfate <-> Oxidized glutathione + Hydrogen sulfide + Sulfite in the cytosol. Thiosulfate Reductase (EC 2.8.1.3), no gene assigned.

ATP-driven transport
- ATP [cytosol] + H2O [cytosol] + L-Arginine [extracellular space] -> ADP [cytosol] + L-Arginine [cytosol] + H+ [cytosol] + Phosphate [cytosol]. L-arginine transport via ABC system (EC 3.6.3.21), encoded by NP_390276.1 and NP_390277.1 and NP_390278.1.

Glycine, serine and threonine metabolism
- Betaine aldehyde + H2O + Nicotinamide adenine dinucleotide -> Glycine betaine + 2 H+ + Nicotinamide adenine dinucleotide - reduced in the cytosol. Betaine-aldehyde dehydrogenase (EC 1.2.1.8), encoded by NP_390984.1.
- Glycine + H+ + Lipoylprotein -> CO2 + S Aminomethyldihydrolipoylprotein in the cytosol. Glycine-cleavage complex (EC 1.4.4.2), encoded by NP_390335.1 and NP_390336.2.

Other function
- Choline + Flavin adenine dinucleotide oxidized -> Betaine aldehyde + Flavin adenine dinucleotide reduced in the cytosol. Choline dehydrogenase  FAD dependent (EC 1.1.99.1), encoded by NP_390983.2.

Alternate Carbon and Nitrogen source, Amines and Polyamines Metabolism
- H2O + Choline sulfate -> Choline + H+ + Sulfate in the cytosol. CHOLINE-SULFATASE-RXN (EC 3.1.6.6), no gene assigned.

Other Amino Acid Metabolism
- D-Alanine + H2O + O2 -> Hydrogen peroxide + Ammonium + Pyruvate in the cytosol. D amino acid oxidase (EC 1.4.3.3), encoded by NP_389049.1.

Secondary transporters
- 2-Dehydro-3-deoxy-D-gluconate [extracellular space] + H+ [extracellular space] <-> 2-Dehydro-3-deoxy-D-gluconate [cytosol] + H+ [cytosol]. 2-dehydro-3-deoxy-D-gluconate transport via proton symport, reversible, encoded by NP_390091.1.
- H+ [extracellular space] + D-Sorbitol [extracellular space] -> H+ [cytosol] + D-Sorbitol [cytosol]. D sorbitol transport in via proton symport, encoded by NP_388497.1.

Folate biosynthesis
- Dihydroneopterin -> Glycolaldehyde + 2 Amino 4 hydroxy 6 hydroxymethyl 7 8 dihydropteridine in the cytosol. Dihydroneopterin aldolase, encoded by NP_387959.1.

Riboflavin metabolism
- GTP + 3 H2O -> Formate + 2 H+ + Diphosphate + 2 5 Diamino 6 hydroxy 4 5 phosphoribosylamino pyrimidine in the cytosol. GTP cyclohydrolase II, encoded by NP_390207.1.
- H+ + H2O + 2 5 Diamino 6 hydroxy 4 5 phosphoribosylamino pyrimidine -> 5-Amino-6-(5'-phosphoribosylamino)uracil + Ammonium in the cytosol. Diaminohydroxyphosphoribosylaminopyrimidine deaminase, encoded by NP_390209.1.

Methane metabolism
- Formate + Nicotinamide adenine dinucleotide -> CO2 + Nicotinamide adenine dinucleotide - reduced in the cytosol. Formate dehydrogenase (EC 1.2.1.2), encoded by (NP_389098.1 and NP_391552.1) or (NP_389739.2 and NP_391552.1) or (NP_390600.1 and NP_391552.1).

Energy Metabolism
- 2 Fe3+ [extracellular space] + Ubiquinol [cytosol] -> 2 Fe2+ [extracellular space] + 2 H+ [extracellular space] + Ubiquinone [cytosol]. Quinon:iron(III) oxidoreductase, no gene assigned.

One carbon pool by folate
- 5,6,7,8-Tetrahydrofolate + S Aminomethyldihydrolipoylprotein -> 5,10-Methylenetetrahydrofolate + Ammonium + Dihydrolipolprotein in the cytosol. Glycine cleavage complex (EC 2.1.2.10), encoded by NP_390337.2 or (NP_390337.2 and NP_391159.1).

Putative Transporters
- D-Glucarate [extracellular space] + H+ [extracellular space] <-> D-Glucarate [cytosol] + H+ [cytosol]. D-glucarate transport via proton symport, reversible, encoded by NP_388130.2.

Calvin cycle/Pentose phosphate pathway
- (R)-S-Lactoylglutathione <-> Reduced glutathione + Methylglyoxal in the cytosol. Glyoxalase I; Ni-dependent (EC 4.4.1.5), encoded by NP_391716.1.

Tyrosine metabolism
- 2-Hydroxyhepta-2-4-dienedioate <-> 2-Oxohept-3-ene-1,7-dioate in the cytosol. 2-hydroxyhepta-2,4-diene-1,7-dioate isomerase, encoded by NP_388956.1.

Terpenoid backbone biosynthesis
- Hydroxymethylglutaryl CoA -> Acetoacetate + Acetyl-CoA in the cytosol. Hydroxymethylglutaryl-CoA lyase (EC 4.1.3.4), encoded by NP_389705.1.

ICIT transport
- H+ [extracellular space] + Isocitrate [extracellular space] <-> H+ [cytosol] + Isocitrate [cytosol]. Isocitrate transport inout via proton symport, encoded by NP_388642.1.

Central Metabolism
- Myo-Inositol + Nicotinamide adenine dinucleotide -> H+ + Nicotinamide adenine dinucleotide - reduced + 2-Inosose in the cytosol. Inositol 2-dehydrogenase (EC 1.1.1.18), encoded by NP_388934.2 or NP_390888.1 or NP_391849.2.
- Acetoacetate + Succinyl-CoA -> Acetoacetyl-CoA + Succinate in the cytosol. 3-oxoacid CoA-transferase (Succinyl-CoA: acetoacetate) (EC 2.8.3.5), encoded by NP_389853.1 or (NP_391777.1 and NP_391778.1).

Fatty acid elongation
- Acetyl-CoA + 20 H+ + 7 Malonyl-CoA + 14 Nicotinamide adenine dinucleotide phosphate - reduced -> 7 CO2 + 8 Coenzyme A + 6 H2O + Hexadecanoate (n-C16:0) + 14 Nicotinamide adenine dinucleotide phosphate in the cytosol. B-ketoacyl synthetase (palmitate, n-C16:0) (EC 2.3.1.85), encoded by (NP_389594.2 and NP_390087.1) or (NP_388285.2 and NP_389016.1 and NP_389054.2 and NP_389472.1 and NP_389473.1) or (NP_388745.1 and NP_388898.1 and NP_389016.1 and NP_389472.1 and NP_389473.1 and NP_391518.2).

Channel-type facilitator
- Potassium [cytosol] + H+ [extracellular space] -> H+ [cytosol] + Potassium [extracellular space]. Potassium transport out via proton antiport, encoded by NP_391038.2 or NP_391039.1 or NP_391040.2 or NP_391041.3 or NP_391043.2 or NP_391044.1.

Laminarine Metabolism
- 14 H2O + Laminarin (n=30 repeat units, beta -1,3 glc) -> 15 Laminaribiose in the extracellular space. Laminarinase (extracellular), encoded by NP_391786.1.

Inositol phosphate metabolism
- D-Glucose 6-phosphate -> 1D-myo-Inositol 1-phosphate in the cytosol. Myo Inositol 1 phosphate synthase (EC 5.5.1.4), no gene assigned.

1 2 Propanediol Catabolism
- Coenzyme A + Nicotinamide adenine dinucleotide + Propanal <-> H+ + Nicotinamide adenine dinucleotide - reduced + Propanoyl-CoA in the cytosol. Methylmalonate-semialdehyde dehydrogenase (propanol) (EC 1.2.1.87), encoded by NP_391855.1.

Inositol Metabolism
- Coenzyme A + Malonate semialdehyde + Nicotinamide adenine dinucleotide -> Acetyl-CoA + CO2 + Nicotinamide adenine dinucleotide - reduced in the cytosol. Methylmalonate-semialdehyde dehydrogenase (malonic semialdehyde) (EC 1.2.1.27), encoded by NP_391855.1.

Wood Ljungadhl Pathway
- H+ + 5,10-Methylenetetrahydrofolate + 2 Nicotinamide adenine dinucleotide - reduced + Ferredoxin (oxidized form 4:2) <-> 5-Methyltetrahydrofolate + 2 Nicotinamide adenine dinucleotide + Ferredoxin (reduced form 4:2) in the cytosol. 5,10-methylenetetrahydrofolate reductase (Ferredoxin) Electron bifurcating, no gene assigned.

Biomass and maintenance functions
- ATP + H2O -> ADP + H+ + Phosphate in the cytosol. Nucleoside-triphosphatase (ATP) (EC 3.6.4.9), encoded by NP_387950.1 or NP_389460.1 or NP_390425.1.
- ATP + H2O -> ADP + H+ + Phosphate in the cytosol. ATP maintenance requirement (EC 3.6.1.15, 3.6.1.3, 3.6.1.5), spontaneous (no gene).

Photorespiration/Glyoxylate Degredation
- H+ + Oxalate -> CO2 + Formate in the cytosol. Oxalate decarboxylase (EC 4.1.1.2), encoded by NP_389748.1 or NP_391204.1.

TCA cycle
- ATP + Bicarbonate + Pyruvate -> ADP + H+ + Oxaloacetate + Phosphate in the cytosol. Pyruvate carboxylase (EC 6.4.1.1), encoded by NP_389369.1 or YP_003097733.1 or (NP_389706.1 and YP_003097733.1).
- Nicotinamide adenine dinucleotide + Dihydrolipoamide -> H+ + Nicotinamide adenine dinucleotide - reduced + Lipoamide in the cytosol. Pyruvate dehydrogenase (dihydrolipoamide dehydrogenase) reversible (EC 1.8.1.4), encoded by NP_390884.2.

Gluconeogenesis
- H+ + Pyruvate + Lipoamide -> CO2 + S-Acetyldihydrolipoamide in the cytosol. Pyruvate dehydrogenase (lipoamide) (EC 1.2.4.1), no gene assigned.
- Coenzyme A + S-Acetyldihydrolipoamide <-> Acetyl-CoA + Dihydrolipoamide in the cytosol. Pyruvate dehydrogenase (dihydrolipoamide) reversible (EC 2.3.1.12), encoded by YP_003097733.1.

Vitamins and Cofactor Biosynthesis
- D-4'-Phosphopantothenate + CTP + L-Cysteine -> N-((R)-4-Phosphopantothenoyl)-L-cysteine + CDP + H+ + Phosphate in the cytosol. Phosphopantothenate-cysteine ligase (EC 6.3.2.5), encoded by NP_389452.1.

Starch metabolism
- 399 H2O + Pullulan (n=1200 repeat units, alpha-1,4 and alph-1,6 bounds) -> 400 Maltotriose in the extracellular space. Pullulane hydrolysis by alpha-1,6 pullulanase and ?, encoded by NP_390871.2.

Raffinose Metabolism
- H2O + Raffinose -> D-Fructose + Melibiose in the cytosol. Raffinose hydrolyzing enzyme (EC 3.2.1.26), encoded by NP_391683.2.

Pentose and glucuronate interconversions
- ATP + D-Ribulose -> ADP + H+ + D-Ribulose 5-phosphate in the cytosol. RBK Dr (EC 2.7.1.16, 2.7.1.47), encoded by NP_390757.1.

Nucleotides
- ATP + H+ + Sulfate -> Adenosine 5'-phosphosulfate + Diphosphate in the cytosol. Sulfate adenylyltransferase (EC 2.7.7.4), encoded by NP_389442.1.

PEP-dependent transporter
- Phosphoenolpyruvate [cytosol] + D-Sorbitol [extracellular space] -> Pyruvate [cytosol] + D-Sorbitol 6-phosphate [cytosol]. D-sorbitol transport via PEP:Pyr PTS, no gene assigned.

Glycogen and sucrose metabolism
- H2O + Sucrose 6-phosphate -> Phosphate + Sucrose in the cytosol. Sucrose-phosphate phosphatase (EC 3.1.3.24), encoded by NP_388935.2.

Alanine, aspartate and glutamate metabolism
- Pyruvate + L-Serine <-> L-Alanine + Hydroxypyruvate in the cytosol. Serine-pyruvate aminotransferase (EC 2.6.1.51), no gene assigned.

SUCC transport
- ATP [cytosol] + H2O [cytosol] + Succinate [extracellular space] -> ADP [cytosol] + H+ [cytosol] + Phosphate [cytosol] + Succinate [cytosol]. Succinate transport via ABC system, encoded by NP_388325.1.

Lipopolysaccharide biosynthesis
- DTDP-L-rhamnose + Nicotinamide adenine dinucleotide phosphate <-> DTDP-4-dehydro-6-deoxy-L-mannose + H+ + Nicotinamide adenine dinucleotide phosphate - reduced in the cytosol. DTDP-4-dehydrorhamnose reductase (EC 1.1.1.133), encoded by NP_391661.3.

Cofactor and Prosthetic Group Metabolism
- Hydrogen peroxide + Reduced thioredoxin -> 2 H2O + Oxidized thioredoxin in the cytosol. Hydrogen peroxide reductase (thioredoxin) (EC 1.11.1.16), encoded by (NP_388336.1 and NP_389305.1) or (NP_390728.1 and YP_054574.1).

Thiamine metabolism
- H2O + Thiamin -> 4-Amino-5-hydroxymethyl-2-methylpyrimidine + 4-Methyl-5-(2-hydroxyethyl)-thiazole + H+ in the cytosol. Thiaminase (EC 3.5.99.2), encoded by NP_389047.1.

Tryptophan metabolism
- 2-Oxoglutarate + L-Tryptophan <-> L-Glutamate + Indolepyruvate in the cytosol. Tryptophan transaminase (EC 2.6.1.27), encoded by NP_388829.1 or NP_388838.1 or NP_388968.2 or NP_389021.2.

Aminosugar metabolism
- H2O + UDP-N-acetyl-D-glucosamine -> N-Acetyl-D-mannosamine + H+ + UDP in the cytosol. UDP-N-acetyl-D-glucosamine 2-epimerase (Hydrolysis) (EC 5.1.3.7), encoded by NP_391446.1.

UREA CYCLE
- 2 H+ + H2O + Urea -> CO2 + 2 Ammonium in the cytosol. Urease (EC 3.5.1.5), encoded by NP_391545.1 and NP_391546.1 and NP_391547.1.